Methylococcus_capsulatus_Bath-GEM_v1.0 (Riemer1818/cattlelyst_models_2021): Membrane Lipid Metabolism
Organism: Methylococcus capsulatus str. Bath
4 reactions and 9 genes.
The model file names no subsystems; reactions are grouped by the subsystem or pathway that their identifiers have in BiGG, VMH, KEGG or MetaCyc, so a group may be only a fragment of its pathway.

reaction | equation | compartment | EC | gene rule | PMID
ACCOAC: Acetyl-CoA carboxylase | acetyl-CoA(4-) + ATP + bicarbonate => ADP + H(+) + malonyl-CoA(5-) + phosphate | cytosol | 6.4.1.2 | accB [MCA1045] or accC [MCA1046] or MCA_RS08870 [MCA1804] or accD [MCA2493] | -
MCOATA: Malonyl-CoA-ACP transacylase | holo-[acyl-carrier protein] + malonyl-CoA(5-) <=> CoA + carboxyacetyl-[acyl-carrier protein] | cytosol | 2.3.1.-, 2.3.1.0, 2.3.1.39 | fabD [MCA2002] | -
KAS14: Beta-ketoacyl-ACP synthase | acetyl-[acyl-carrier protein] + H(+) + carboxyacetyl-[acyl-carrier protein] <=> holo-[acyl-carrier protein] + acetoacetyl-[acyl-carrier protein] + CO(2) | cytosol | 2.3.1.-, 2.3.1.179, 2.3.1.180 | MCA_RS09800 [MCA2003] or MCA_RS04540 [MCA0924] or fabB [MCA2879] or fabF [MCA1999] | -
ACOATA: Acetyl-CoA ACP transacylase | holo-[acyl-carrier protein] + acetyl-CoA(4-) <=> acetyl-[acyl-carrier protein] + CoA | cytosol | 2.3.1.-, 2.3.1.179, 2.3.1.180 | MCA_RS09800 [MCA2003] | -